One subsystem of SRR22360817_bin.3 (ParkinsonLab/Chicken_microbiome), a genome-scale metabolic model of an organism or community that the file does not name: 4 reactions and 1 gene.
The model file names no subsystems; reactions are grouped by the subsystem or pathway that their identifiers have in BiGG, VMH, KEGG or MetaCyc, so a group may be only a fragment of its pathway.

reaction | equation | compartment | EC | gene rule | PMID
3alpha-Hydroxy-5beta-cholanate:NAD+ oxidoreductase | NAD + Lithocholate <=> H+ + NADH + 3-Oxo-5beta-cholanate | cytosol | 1.1.1.52 | k141_60445_7601_6051 | -
3,7,12-trioxo-5beta-cholanate dehydrogenase | NAD + Cholate <=> H+ + NADH + (5beta,7alpha,12alpha)-7,12-dihydroxy-3-oxocholan-24-oate | cytosol | 1.1.1.52 | k141_60445_7601_6051 | -
3alpha-hydroxycholanate dehydrogenase (NAD+) utilizing DCA | NAD + Deoxycholate <=> H+ + NADH + (5beta,12alpha)-12-hydroxy-3-oxocholan-24-oate | cytosol | 1.1.1.52 | k141_60445_7601_6051 | -
3-alpha hydroxysteroid dehydrogenase, NAD+ dependent | NAD [cytosol] + Cholate [extracellular space] <=> H+ [cytosol] + NADH [cytosol] + (5beta,7alpha,12alpha)-7,12-dihydroxy-3-oxocholan-24-oate [extracellular space] | several | 1.1.1.52 | k141_60445_7601_6051 | -

Subsystem: bile acid 7beta-dehydroxylation